One subsystem of Lactobacillus sakei strain RI-499 (Tjmoutinho/Lactobacillus), a genome-scale metabolic model of Latilactobacillus sakei: 19 reactions and 5 genes.
The model file names no subsystems; reactions are grouped by the subsystem or pathway that their identifiers have in BiGG, VMH, KEGG or MetaCyc, so a group may be only a fragment of its pathway.

reaction | equation | compartment | EC | gene rule | PMID
Dodecanoyl-[acyl-carrier protein]:malonyl-CoA C-acyltransferase(decarboxylating, oxoacyl- and enoyl-reducing) | NADH + 2 H+ + (2E)-Dodecenoyl-[acp] => NAD + Dodecanoyl-ACP | cytosol | 1.3.1.9, 2.3.1.86 | 1599__SBML_DOT@SBML_DOT__peg_._1312 | -
dodecanoyl-[acyl-carrier-protein]:malonyl-[acyl-carrier-protein] C-acyltransferase (decarboxylating) | Dodecanoyl-ACP + Malonyl-acyl-carrierprotein- => CO2 + 3-oxotetradecanoyl-acp + ACP | cytosol | 2.3.1.179, 2.3.1.180, 2.3.1.41 | 1599__SBML_DOT@SBML_DOT__peg_._1302 and 1599__SBML_DOT@SBML_DOT__peg_._1306 | -
[Acyl-carrier-protein] acetyltransferase | CoA + H+ + hexadecanoyl-acp <=> Palmitoyl-CoA + ACP | cytosol | - | 1599__SBML_DOT@SBML_DOT__peg_._1304 | -
Malonyl-CoA:[acyl-carrier-protein] S-malonyltransferase | H+ + Malonyl-CoA + ACP <=> CoA + Malonyl-acyl-carrierprotein- | cytosol | 2.3.1.39, 2.3.1.85, 2.3.1.86 | 1599__SBML_DOT@SBML_DOT__peg_._1304 | -
butyryl-[acyl-carrier protein]:malonyl-[acyl-carrier-protein] C-acyltransferase (decarboxylating) | Butyryl-ACP + Malonyl-acyl-carrierprotein- => CO2 + 3-Oxohexanoyl-[acp] + ACP | cytosol | 2.3.1.179, 2.3.1.180, 2.3.1.41 | 1599__SBML_DOT@SBML_DOT__peg_._1302 and 1599__SBML_DOT@SBML_DOT__peg_._1306 | -
acetyl-CoA:[acyl-carrier-protein] S-acetyltransferase | Acetyl-CoA + ACP <=> CoA + Acetyl-ACP | cytosol | 2.3.1.179, 2.3.1.180, 2.3.1.38 | 1599__SBML_DOT@SBML_DOT__peg_._1302 and 1599__SBML_DOT@SBML_DOT__peg_._1306 | -
Acyl-[acyl-carrier-protein]:malonyl-[acyl-carrier-protein] C-acyltransferase (decarboxylating) | Malonyl-acyl-carrierprotein- + Acetyl-ACP => CO2 + Acetoacetyl-ACP + ACP | cytosol | 2.3.1.179, 2.3.1.180, 2.3.1.41 | 1599__SBML_DOT@SBML_DOT__peg_._1302 and 1599__SBML_DOT@SBML_DOT__peg_._1306 | -
hexanoyl-[acyl-carrier protein]:malonyl-[acyl-carrier-protein] C-acyltransferase (decarboxylating) | H+ + Hexanoyl-ACP + Malonyl-acyl-carrierprotein- => CO2 + 3-oxooctanoyl-acp + ACP | cytosol | 2.3.1.179, 2.3.1.180, 2.3.1.41 | 1599__SBML_DOT@SBML_DOT__peg_._1302 and 1599__SBML_DOT@SBML_DOT__peg_._1306 | -
Decanoyl-[acyl-carrier protein]:malonyl-[acyl-carrier-protein] C-acyltransferase (decarboxylating) | Decanoyl-ACP + Malonyl-acyl-carrierprotein- => CO2 + 3-oxododecanoyl-acp + ACP | cytosol | 2.3.1.179, 2.3.1.180, 2.3.1.41 | 1599__SBML_DOT@SBML_DOT__peg_._1302 and 1599__SBML_DOT@SBML_DOT__peg_._1306 | -
Tetradecanoyl-[acyl-carrier protein]:malonyl-[acyl-carrier-protein] C-acyltransferase (decarboxylating) | Myristoyl-ACP + Malonyl-acyl-carrierprotein- => CO2 + 3-oxohexadecanoyl-acp + ACP | cytosol | 2.3.1.179, 2.3.1.180, 2.3.1.41 | 1599__SBML_DOT@SBML_DOT__peg_._1302 and 1599__SBML_DOT@SBML_DOT__peg_._1306 | -
Octanoyl-[acyl-carrier protein]:malonyl-[acyl-carrier-protein] C-acyltransferase (decarboxylating) | Octanoyl-ACP + Malonyl-acyl-carrierprotein- => CO2 + 3-oxodecanoyl-acp + ACP | cytosol | 2.3.1.179, 2.3.1.180, 2.3.1.41 | 1599__SBML_DOT@SBML_DOT__peg_._1302 and 1599__SBML_DOT@SBML_DOT__peg_._1306 | -
Decanoyl-[acyl-carrier protein]:malonyl-CoA C-acyltransferase(decarboxylating, oxoacyl- and enoyl-reducing) | NADH + 2 H+ + (2E)-Decenoyl-[acp] => NAD + Decanoyl-ACP | cytosol | 1.3.1.9, 2.3.1.86 | 1599__SBML_DOT@SBML_DOT__peg_._1312 | -
Butyryl-[acyl-carrier protein]:malonyl-CoA C-acyltransferase(decarboxylating, oxoacyl- and enoyl-reducing) | NADH + 2 H+ + But-2-enoyl-[acyl-carrier protein] => NAD + Butyryl-ACP | cytosol | 1.3.1.9, 2.3.1.86 | 1599__SBML_DOT@SBML_DOT__peg_._1312 | -
rxn07579 | NADH + H+ + (2E)-Octadecenoyl-[acp] <=> NAD + Stearoyl-[acyl-carrier protein] | cytosol | 1.3.1.-, 1.3.1.9 | 1599__SBML_DOT@SBML_DOT__peg_._1312 | -
Octanoyl-[acyl-carrier protein]:malonyl-CoA C-acyltransferase(decarboxylating, oxoacyl- and enoyl-reducing) | NADH + H+ + (2E)-Octenoyl-[acp] => NAD + Octanoyl-ACP | cytosol | 1.3.1.9, 2.3.1.86 | 1599__SBML_DOT@SBML_DOT__peg_._1312 | -
Acetyl-CoA:carbon-dioxide ligase (ADP-forming) | ATP + Acetyl-CoA + H2CO3 <=> ADP + Phosphate + H+ + Malonyl-CoA | cytosol | 6.4.1.2 | 1599__SBML_DOT@SBML_DOT__peg_._1408 | -
Hexadecanoyl-[acyl-carrier protein]:malonyl-CoA C-acyltransferase(decarboxylating, oxoacyl- and enoyl-reducing) | NADH + H+ + (2E)-Hexadecenoyl-[acp] => NAD + hexadecanoyl-acp | cytosol | 1.3.1.9, 2.3.1.86 | 1599__SBML_DOT@SBML_DOT__peg_._1312 | -
Tetradecanoyl-[acyl-carrier protein]:malonyl-CoA C-acyltransferase(decarboxylating, oxoacyl- and enoyl-reducing) | NADH + 2 H+ + (2E)-Tetradecenoyl-[acp] => NAD + Myristoyl-ACP | cytosol | 1.3.1.9, 2.3.1.86 | 1599__SBML_DOT@SBML_DOT__peg_._1312 | -
Hexanoyl-[acyl-carrier protein]:malonyl-CoA C-acyltransferase(decarboxylating, oxoacyl- and enoyl-reducing) | NADH + H+ + (2E)-Hexenoyl-[acp] => NAD + Hexanoyl-ACP | cytosol | 1.3.1.9, 2.3.1.86 | 1599__SBML_DOT@SBML_DOT__peg_._1312 | -

Subsystem: Fatty acid biosynthesis